# Cardiolipin Biosynthesis CL(18:0/20:2(11Z,14Z)/20:3(11Z,14Z,17Z)/16:1(9Z)) (SMP0213095)

Organism: Homo sapiens
Category: Metabolite Pathway / Metabolic

## Summary
Cardiolipin (CL) is an important component of the inner mitochondrial membrane where it constitutes about 20% of the total lipid composition. It is essential for the optimal function of numerous enzymes that are involved in mitochondrial energy metabolism (Wikipedia). Cardiolipin biosynthesis occurs mainly in the mitochondria, but there also exists an alternative synthesis route for CDP-diacylglycerol that takes place in the endoplasmic reticulum. This second route may supplement this pathway. All membrane-localized enzymes are coloured dark green in the image. First, dihydroxyacetone phosphate (or glycerone phosphate) from glycolysis is used by the cytosolic enzyme glycerol-3-phosphate dehydrogenase [NAD(+)] to synthesize sn-glycerol 3-phosphate. Second, the mitochondrial outer membrane enzyme glycerol-3-phosphate acyltransferase esterifies an acyl-group to the sn-1 position of sn-glycerol 3-phosphate to form 1-acyl-sn-glycerol 3-phosphate (lysophosphatidic acid or LPA). Third, the enzyme 1-acyl-sn-glycerol-3-phosphate acyltransferase converts LPA into phosphatidic acid (PA or 1,2-diacyl-sn-glycerol 3-phosphate) by esterifying an acyl-group to the sn-2 position of the glycerol backbone. PA is then transferred to the inner mitochondrial membrane to continue cardiolipin synthesis. Fourth, magnesium-dependent phosphatidate cytidylyltransferase catalyzes the conversion of PA into CDP-diacylglycerol. Fifth, CDP-diacylglycerol--glycerol-3-phosphate 3-phosphatidyltransferase synthesizes phosphatidylglycerophosphate (PGP). Sixth, phosphatidylglycerophosphatase and protein-tyrosine phosphatase dephosphorylates PGP to form phosphatidylglycerol (PG). Last, cardiolipin synthase catalyzes the synthesis of cardiolipin by transferring a phosphatidyl group from a second CDP-diacylglycerol to PG. It requires a divalent metal cation cofactor.

## Reactions among these elements
1. Dihydroxyacetone phosphate + NADH => Glycerol 3-phosphate + NAD; enzyme: Glycerol-3-phosphate dehydrogenase [NAD(+)], cytoplasmic (GPD1)
2. LysoPA(18:0/0:0) + Eicosadienoyl-CoA => Coenzyme A + PA(18:0/20:2(11Z,14Z)); enzyme: 1-Acyl-sn-glycerol-3-phosphate acyltransferase epsilon

## Proteins
Glycerol-3-phosphate dehydrogenase [NAD(+)], cytoplasmic (GPD1, P21695); 1-Acyl-sn-glycerol-3-phosphate acyltransferase epsilon (AGPAT5, Q9NUQ2); Phosphatidate cytidylyltransferase 2 (CDS2, O95674); CDP-diacylglycerol--glycerol-3-phosphate 3-phosphatidyltransferase, mitochondrial (PGS1, Q32NB8); Phosphatidylglycerophosphatase and protein-tyrosine phosphatase 1 (PTPMT1, Q8WUK0); Cardiolipin synthase (CRLS1, Q9UJA2); Glycerol-3-phosphate acyltransferase

## Genes in the diagram
GPAM

## Metabolites
Coenzyme A; Cytidine monophosphate; Cytidine triphosphate; Dihydroxyacetone phosphate; Eicosadienoyl-CoA; Glycerol 3-phosphate; Heptadecanoyl-CoA; Hydrogen Ion; LysoPA(18:0/0:0); NAD; NADH; PA(18:0/20:2(11Z,14Z)); PG(16:0/16:0); Phosphate; Pyrophosphate; Water

## References
PMID 16678169, PMID 21173190, PMID 22409430, PMID 16460752, PMID 24549054, PMID 7772607, PMID 14702039, PMID 17974005